Methylglyoxal Metabolism in an organism or community that the file does not name
Subsystem of SRR9220546.asm1 (Gibbons-Lab/2021_microbiome_course_data), a genome-scale metabolic model of an organism or community that the file does not name. It holds 7 reactions and 12 genes.
The model file names no subsystems; reactions are grouped by the subsystem or pathway that their identifiers have in BiGG, VMH, KEGG or MetaCyc, so a group may be only a fragment of its pathway.

- Aminoacetone + H2O + O2 → Hydrogen peroxide + Methylglyoxal + Ammonium in the cytosol. Aminoacetone:oxygen oxidoreductase(deaminating)(flavin-containing) (EC 1.4.3.21, 1.4.3.4, 1.4.3.6), no gene assigned.
- H+ + Methylglyoxal + Nicotinamide adenine dinucleotide phosphate - reduced → Acetol cytosol + Nicotinamide adenine dinucleotide phosphate in the cytosol. Aldose reductase (methylglyoxal) (EC 1.1.1.-), encoded by k141_123_30 or k141_158_13 or k141_169_43 or k141_206_8 or k141_26_24 or k141_32_10 or k141_62_25.
- H+ + Methylglyoxal + Nicotinamide adenine dinucleotide - reduced → D-Lactaldehyde + Nicotinamide adenine dinucleotide in the cytosol. D-Lactaldehyde:NAD+ 1-oxidoreductase (EC 1.1.1.78, 1.1.1.79), encoded by k141_123_30 or k141_187_12 or k141_62_25.
- H+ + D-Lactaldehyde + Nicotinamide adenine dinucleotide - reduced ⇌ (R)-Propane-1,2-diol + Nicotinamide adenine dinucleotide in the cytosol. Lacaldehyde reductase (R-propane-1,2-diol forming) (EC 1.1.1.77), encoded by k141_62_25.
- Reduced glutathione + Methylglyoxal → (R)-S-Lactoylglutathione in the cytosol. Lactoylglutathione lyase (EC 4.4.1.5), encoded by k141_161_17 or k141_31_32.
- H2O + (R)-S-Lactoylglutathione → Reduced glutathione + H+ + D-Lactate in the cytosol. Hydroxyacylglutathione hydrolase (EC 3.1.2.6), encoded by k141_84_24.
- Dihydroxyacetone phosphate → Methylglyoxal + Phosphate in the cytosol. Methylglyoxal synthase (EC 4.2.3.3), encoded by k141_88_2 (can also be spontaneous).